One subsystem of L_lactis_310 (DriesClose/Validation-PaRMMoSaHN), a genome-scale metabolic model of an organism or community that the file does not name: 6 reactions and 2 genes.

reaction | equation | compartment | EC | gene rule | PMID
3alpha-Hydroxy-5beta-cholanate:NAD+ oxidoreductase | NAD + Lithocholate ⇌ H+ + NADH + 3-Oxo-5beta-cholanate | cytosol | 1.1.1.52 | MAHDIM_05655 | -
3,7,12-trioxo-5beta-cholanate dehydrogenase | NAD + Cholate ⇌ H+ + NADH + (5beta,7alpha,12alpha)-7,12-dihydroxy-3-oxocholan-24-oate | cytosol | 1.1.1.52 | MAHDIM_05655 | -
rxn43871_c0 | H+ + NADH + 12-alpha-hydroxy-3 oxochol-4-enoate → NAD + (5beta,12alpha)-12-hydroxy-3-oxocholan-24-oate | cytosol | 1.3.1.114 | MAHDIM_01915 | -
3alpha-hydroxycholanate dehydrogenase (NAD+) utilizing DCA | NAD + Deoxycholate ⇌ H+ + NADH + (5beta,12alpha)-12-hydroxy-3-oxocholan-24-oate | cytosol | - | MAHDIM_05655 | -
3-alpha hydroxysteroid dehydrogenase, NAD+ dependent | NAD [cytosol] + Cholate [extracellular space] ⇌ H+ [cytosol] + NADH [cytosol] + (5beta,7alpha,12alpha)-7,12-dihydroxy-3-oxocholan-24-oate [extracellular space] | several | 1.1.1.52 | MAHDIM_05655 | -
3-dehydro-bile acid Δ4,6-reductase | H+ + NADH + 3-oxochol-4-en-24-oate-c0 → NAD + 3-Oxo-5beta-cholanate | cytosol | 1.3.1.114 | MAHDIM_01915 | -

Subsystem: bile acid 7alpha-dehydroxylation